Streptomycin biosynthesis in Secundilactobacillus collinoides DSM 20515 = JCM 1123
Subsystem of Lactobacillus collinoides DSM 20515 = JCM 1123 (Tjmoutinho/Lactobacillus), a genome-scale metabolic model of Secundilactobacillus collinoides DSM 20515 = JCM 1123. It holds 7 reactions and 9 genes.
The model file names no subsystems; reactions are grouped by the subsystem or pathway that their identifiers have in BiGG, VMH, KEGG or MetaCyc, so a group may be only a fragment of its pathway.

1. dTTP:alpha-D-glucose-1-phosphate thymidylyltransferase (rxn01675_c), EC 2.7.7.24
   Glucose-1-phosphate + TTP <=> PPi + dTDPglucose  (cytosol)
   Genes: 1423733_._4_._peg_._271

2. dTDPglucose 4,6-hydro-lyase (rxn01997_c), EC 4.2.1.46
   dTDPglucose => H2O + dTDP-4-oxo-6-deoxy-D-glucose  (cytosol)
   Genes: 1423733_._4_._peg_._269 or 1423733_._4_._peg_._595

3. dTDP-4-dehydro-6-deoxy-D-glucose 3,5-epimerase (rxn02000_c), EC 5.1.3.13
   dTDP-4-oxo-6-deoxy-D-glucose <=> dTDP-4-oxo-L-rhamnose  (cytosol)
   Genes: 1423733_._4_._peg_._270

4. dTDP-6-deoxy-L-mannose:NADP+ 4-oxidoreductase (rxn02003_c), EC 1.1.1.133
   NADP + dTDP-rhamnose <=> NADPH + H+ + dTDP-4-oxo-L-rhamnose  (cytosol)
   Genes: 1423733_._4_._peg_._268 or 1423733_._4_._peg_._268

5. 1D-myo-Inositol 3-phosphate phosphohydrolase (rxn00883_c), EC 3.1.3.25
   H2O + Inositol 3-phosphate => Phosphate + L-Inositol  (cytosol)
   Genes: 1423733_._4_._peg_._906

6. ATP:streptomycin 6-phosphotransferase (rxn01593_c), EC 2.7.1.72
   ATP + Streptomycin <=> ADP + Streptomycin 6-phosphate  (cytosol)
   Genes: 1423733_._4_._peg_._1396 or 1423733_._4_._peg_._326

7. ATP:D-glucose 6-phosphotransferase (rxn00216_c), EC 2.7.1.1, 2.7.1.2
   ATP + D-Glucose <=> ADP + H+ + D-glucose-6-phosphate  (cytosol)
   Genes: 1423733_._4_._peg_._2780